A KEGG organism pathway
Organism: Aeromonas dhakensis (Prokaryotes > Bacteria > other Gammaproteobacteria > Aeromonas) (part 4 of 9)
Genes are placed on KEGG's reference pathway by orthology. The organism may not use every step.

Reaction sequence 37:
5. Deamino-NAD+ <=> NAD+. ATP + Deamino-NAD+ + L-Glutamine + H2O <=> AMP + Diphosphate + NAD+ + L-Glutamate (R00257, EC 6.3.5.1). Catalysed by NAD+ synthase (glutamine-hydrolysing): CK627_07300.

Reaction sequence 38:
1. D-Fructose 6-phosphate + D-Glyceraldehyde 3-phosphate <=> D-Erythrose 4-phosphate + D-Xylulose 5-phosphate (R01067, EC 2.2.1.1). Catalysed by transketolase: tkt (CK627_10145).
2. D-Erythrose 4-phosphate + D-Fructose 6-phosphate <=> Sedoheptulose 7-phosphate + D-Glyceraldehyde 3-phosphate. Sedoheptulose 7-phosphate + D-Glyceraldehyde 3-phosphate <=> D-Erythrose 4-phosphate + D-Fructose 6-phosphate (R08575, EC 2.2.1.2). Catalysed by transaldolase: tal (CK627_10070).
3. Sedoheptulose 7-phosphate + D-Glyceraldehyde 3-phosphate <=> D-Ribose 5-phosphate + D-Xylulose 5-phosphate (R01641, EC 2.2.1.1). Catalysed by transketolase: tkt.
4. D-Xylulose 5-phosphate <=> D-Ribulose 5-phosphate. D-Ribulose 5-phosphate <=> D-Xylulose 5-phosphate (R01529, EC 5.1.3.1). Catalysed by ribulose-phosphate 3-epimerase: CK627_09805.
5. D-Ribulose 5-phosphate <=> D-Ribose 5-phosphate. D-Ribose 5-phosphate <=> D-Ribulose 5-phosphate (R01056, EC 5.3.1.6). Catalysed by ribose 5-phosphate isomerase A: CK627_12165.

Reaction sequence 39:
1. Pantothenate <=> D-4'-Phosphopantothenate. ATP + Pantothenate <=> ADP + D-4'-Phosphopantothenate (R03018, EC 2.7.1.33). Catalysed by type I pantothenate kinase: CK627_02440.
2. D-4'-Phosphopantothenate <=> (R)-4'-Phosphopantothenoyl-L-cysteine. CTP + D-4'-Phosphopantothenate + L-Cysteine <=> CMP + Diphosphate + (R)-4'-Phosphopantothenoyl-L-cysteine (R04231, EC 6.3.2.5). Catalysed by phosphopantothenoylcysteine decarboxylase / phosphopantothenate---cysteine ligase: coaBC (CK627_04555).
3. (R)-4'-Phosphopantothenoyl-L-cysteine <=> Pantetheine 4'-phosphate. (R)-4'-Phosphopantothenoyl-L-cysteine <=> Pantetheine 4'-phosphate + CO2 (R03269, EC 4.1.1.36). Catalysed by phosphopantothenoylcysteine decarboxylase / phosphopantothenate---cysteine ligase: coaBC.
4. Pantetheine 4'-phosphate <=> Dephospho-CoA. ATP + Pantetheine 4'-phosphate <=> Diphosphate + Dephospho-CoA (R03035, EC 2.7.7.3). Catalysed by pantetheine-phosphate adenylyltransferase: CK627_04590.
5. Dephospho-CoA <=> CoA. ATP + Dephospho-CoA <=> ADP + CoA (R00130, EC 2.7.1.24). Catalysed by dephospho-CoA kinase: CK627_01600.

Reaction sequence 40:
1. Pimeloyl-[acyl-carrier protein] <=> 8-Amino-7-oxononanoate. Pimeloyl-[acyl-carrier protein] + L-Alanine <=> 8-Amino-7-oxononanoate + Acyl-carrier protein + CO2 (R10124, EC 2.3.1.47). Catalysed by 8-amino-7-oxononanoate synthase: bioF (CK627_18645).
2. New starting compound: Pimeloyl-CoA <=> 8-Amino-7-oxononanoate. Pimeloyl-CoA + L-Alanine <=> 8-Amino-7-oxononanoate + CoA + CO2 (R03210, EC 2.3.1.47). Catalysed by 8-amino-7-oxononanoate synthase: bioF.
3. 8-Amino-7-oxononanoate <=> 7,8-Diaminononanoate. S-Adenosyl-L-methionine + 8-Amino-7-oxononanoate <=> S-Adenosyl-4-methylthio-2-oxobutanoate + 7,8-Diaminononanoate (R03231, EC 2.6.1.62). Catalysed by adenosylmethionine---8-amino-7-oxononanoate aminotransferase: CK627_18655.
4. 7,8-Diaminononanoate <=> Dethiobiotin. ATP + 7,8-Diaminononanoate + CO2 <=> ADP + Orthophosphate + Dethiobiotin (R03182, EC 6.3.3.3). Catalysed by dethiobiotin synthetase: bioD (CK627_18635).
5. Dethiobiotin <=> Biotin. Dethiobiotin + Sulfur donor + 2 S-Adenosyl-L-methionine + 2 e- + 2 H+ <=> Biotin + 2 L-Methionine + 2 5'-Deoxyadenosine (R01078, EC 2.8.1.6). Catalysed by biotin synthase: bioB (CK627_18650).

Reaction sequence 41:
1. GTP <=> (8S)-3',8-Cyclo-7,8-dihydroguanosine 5'-triphosphate. GTP + S-Adenosyl-L-methionine + Reduced acceptor <=> (8S)-3',8-Cyclo-7,8-dihydroguanosine 5'-triphosphate + 5'-Deoxyadenosine + L-Methionine + Acceptor (R09394, EC 4.1.99.22). Catalysed by GTP 3',8-cyclase: CK627_18165.
2. (8S)-3',8-Cyclo-7,8-dihydroguanosine 5'-triphosphate <=> Precursor Z. (8S)-3',8-Cyclo-7,8-dihydroguanosine 5'-triphosphate + H2O <=> Precursor Z + Diphosphate (R11372, EC 4.6.1.17). Catalysed by cyclic pyranopterin monophosphate synthase: moaC (CK627_18120).
3. Precursor Z <=> Molybdopterin. Precursor Z + 2 Thiocarboxy-[sulfur-carrier protein] <=> Molybdopterin + 2 Sulfur-carrier protein (R09395, EC 2.8.1.12). Catalysed by molybdopterin synthase catalytic subunit: CK627_18110.
4. Molybdopterin <=> Adenylated molybdopterin. ATP + Molybdopterin <=> Diphosphate + Adenylated molybdopterin (R09726, EC 2.7.7.75). Catalysed by molybdopterin adenylyltransferase: moaB (CK627_18125); molybdopterin adenylyltransferase: CK627_08820.
5. Adenylated molybdopterin <=> Molybdoenzyme molybdenum cofactor. Adenylated molybdopterin + Molybdate <=> Molybdoenzyme molybdenum cofactor + AMP + H2O (R09735, EC 2.10.1.1). Catalysed by molybdopterin molybdotransferase: CK627_10380, CK627_18080.

Reaction sequence 42:
1. D-Fructose 6-phosphate <=> D-Mannose 6-phosphate. D-Mannose 6-phosphate <=> D-Fructose 6-phosphate (R00772, EC 5.3.1.8). Catalysed by mannose-6-phosphate isomerase: manA (CK627_18980); mannose-1-phosphate guanylyltransferase / mannose-6-phosphate isomerase: CK627_11290.
2. D-Mannose 6-phosphate <=> D-Mannose 1-phosphate (R01818, EC 5.4.2.8). Catalysed by phosphomannomutase: CK627_11295.
3. D-Mannose 1-phosphate <=> GDP-mannose. GTP + D-Mannose 1-phosphate <=> Diphosphate + GDP-mannose (R00885, EC 2.7.7.13). Catalysed by mannose-1-phosphate guanylyltransferase / mannose-6-phosphate isomerase: CK627_11290.
4. GDP-mannose <=> GDP-4-dehydro-6-deoxy-D-mannose. GDP-mannose <=> GDP-4-dehydro-6-deoxy-D-mannose + H2O (R00888, EC 4.2.1.47). Catalysed by GDPmannose 4,6-dehydratase: gmd (CK627_11300).
5. GDP-4-dehydro-6-deoxy-D-mannose <=> GDP-4-amino-4,6-dideoxy-alpha-D-mannose. GDP-4-amino-4,6-dideoxy-alpha-D-mannose + 2-Oxoglutarate <=> GDP-4-dehydro-6-deoxy-D-mannose + L-Glutamate (R10460, EC 2.6.1.102). Catalysed by perosamine synthetase: CK627_03065, CK627_11305.

Reaction sequence 43:
1. L-Glutamate <=> 4-Aminobutanoate. L-Glutamate <=> 4-Aminobutanoate + CO2 (R00261, EC 4.1.1.15). Catalysed by glutamate decarboxylase: CK627_21915.
2. 4-Aminobutanoate <=> Succinate semialdehyde. 4-Aminobutanoate + 2-Oxoglutarate <=> Succinate semialdehyde + L-Glutamate (R01648, EC 2.6.1.19). Catalysed by 4-aminobutyrate aminotransferase / (S)-3-amino-2-methylpropionate transaminase / 5-aminovalerate transaminase: gabT (CK627_10790).
3. Succinate semialdehyde <=> Succinate. Succinate semialdehyde + NAD+ + H2O <=> Succinate + NADH + H+ (R00713, EC 1.2.1.16). Catalysed by succinate-semialdehyde dehydrogenase / glutarate-semialdehyde dehydrogenase: gabD (CK627_10795). Alternatively: Succinate semialdehyde + NADP+ + H2O <=> Succinate + NADPH + H+ (R00714, EC 1.2.1.16, 1.2.1.79). Catalysed by succinate-semialdehyde dehydrogenase / glutarate-semialdehyde dehydrogenase: gabD.

Reaction sequence 44:
1. IMP <=> N6-(1,2-Dicarboxyethyl)-AMP. GTP + IMP + L-Aspartate <=> GDP + Orthophosphate + N6-(1,2-Dicarboxyethyl)-AMP (R01135, EC 6.3.4.4). Catalysed by adenylosuccinate synthase: CK627_10195.
2. N6-(1,2-Dicarboxyethyl)-AMP <=> AMP. N6-(1,2-Dicarboxyethyl)-AMP <=> Fumarate + AMP (R01083, EC 4.3.2.2). Catalysed by adenylosuccinate lyase: CK627_19090.
3. AMP <=> ADP. ATP + AMP <=> 2 ADP (R00127, EC 2.7.4.3). Catalysed by adenylate kinase: CK627_13565.
4. ADP <=> ATP. ATP + NDP <=> ADP + Nucleoside triphosphate (R00331, EC 2.7.4.6). Catalysed by nucleoside-diphosphate kinase: CK627_17245.

Reaction sequence 45:
1. D-Ribulose 5-phosphate <=> D-Arabinose 5-phosphate. D-Arabinose 5-phosphate <=> D-Ribulose 5-phosphate (R01530, EC 5.3.1.13). Catalysed by arabinose-5-phosphate isomerase: CK627_01890.
2. D-Arabinose 5-phosphate <=> 3-Deoxy-D-manno-octulosonate 8-phosphate. 3-Deoxy-D-manno-octulosonate 8-phosphate + Orthophosphate <=> Phosphoenolpyruvate + D-Arabinose 5-phosphate + H2O (R03254, EC 2.5.1.55). Catalysed by 2-dehydro-3-deoxyphosphooctonate aldolase (KDO 8-P synthase): CK627_10040.
3. 3-Deoxy-D-manno-octulosonate 8-phosphate <=> 3-Deoxy-D-manno-octulosonate. 3-Deoxy-D-manno-octulosonate 8-phosphate + H2O <=> 3-Deoxy-D-manno-octulosonate + Orthophosphate (R03350, EC 3.1.3.45). Catalysed by 3-deoxy-D-manno-octulosonate 8-phosphate phosphatase (KDO 8-P phosphatase): CK627_01885.
4. 3-Deoxy-D-manno-octulosonate <=> CMP-3-deoxy-D-manno-octulosonate. CTP + 3-Deoxy-D-manno-octulosonate <=> Diphosphate + CMP-3-deoxy-D-manno-octulosonate (R03351, EC 2.7.7.38). Catalysed by 3-deoxy-manno-octulosonate cytidylyltransferase (CMP-KDO synthetase): CK627_11930.

Reaction sequence 46:
1. Tetrahydrofolate <=> 5,10-Methylenetetrahydrofolate. 5,10-Methylenetetrahydrofolate + Glycine + H2O <=> Tetrahydrofolate + L-Serine (R00945, EC 2.1.2.1). Catalysed by glycine hydroxymethyltransferase: glyA (CK627_09070).
2. 5,10-Methylenetetrahydrofolate <=> 5,10-Methenyltetrahydrofolate. 5,10-Methylenetetrahydrofolate + NADP+ <=> 5,10-Methenyltetrahydrofolate + NADPH (R01220, EC 1.5.1.5). Catalysed by methylenetetrahydrofolate dehydrogenase (NADP+) / methenyltetrahydrofolate cyclohydrolase: CK627_16740.
3. 5,10-Methenyltetrahydrofolate <=> 10-Formyltetrahydrofolate. 5,10-Methenyltetrahydrofolate + H2O <=> 10-Formyltetrahydrofolate + H+ (R01655, EC 3.5.4.9). Catalysed by methylenetetrahydrofolate dehydrogenase (NADP+) / methenyltetrahydrofolate cyclohydrolase: CK627_16740.
4. 10-Formyltetrahydrofolate <=> Tetrahydrofolate. Tetrahydrofolate + Formate + ATP <=> ADP + Orthophosphate + 10-Formyltetrahydrofolate (R00943, EC 6.3.4.3). Catalysed by formate--tetrahydrofolate ligase: CK627_18065.

Reaction sequence 47 (genes listed for only part of it):
1. L-Histidine <=> Urocanate. L-Histidine <=> Urocanate + Ammonia (R01168, EC 4.3.1.3). Catalysed by histidine ammonia-lyase: hutH (CK627_05700), CK627_08770.
2. Urocanate <=> 4-Imidazolone-5-propanoate. 4-Imidazolone-5-propanoate <=> Urocanate + H2O (R02914, EC 4.2.1.49). Catalysed by urocanate hydratase: CK627_05695.
3. 4-Imidazolone-5-propanoate <=> N-Formimino-L-glutamate. 4-Imidazolone-5-propanoate + H2O <=> N-Formimino-L-glutamate (R02288, EC 3.5.2.7). Catalysed by imidazolonepropionase: CK627_05685.
4. N-Formimino-L-glutamate <=> N-Formyl-L-glutamate. Reaction R02286. No gene is listed for this step.
5. N-Formyl-L-glutamate <=> L-Glutamate. Reaction R00525. No gene is listed for this step.
  Alternative to steps 4-5: N-Formimino-L-glutamate <=> L-Glutamate. N-Formimino-L-glutamate + H2O <=> L-Glutamate + Formamide (R02285, EC 3.5.3.8). Catalysed by formiminoglutamase: CK627_05690.

Reaction sequence 48:
1. Sulfate <=> Adenylyl sulfate. ATP + Sulfate <=> Diphosphate + Adenylyl sulfate (R00529, EC 2.7.7.4). Catalysed by sulfate adenylyltransferase subunit 1: CK627_22275; sulfate adenylyltransferase subunit 2: CK627_22280.
2. Adenylyl sulfate <=> 3'-Phosphoadenylyl sulfate. ATP + Adenylyl sulfate <=> ADP + 3'-Phosphoadenylyl sulfate (R00509, EC 2.7.1.25). Catalysed by adenylylsulfate kinase: cysC (CK627_22265).
3. 3'-Phosphoadenylyl sulfate <=> Sulfite. Thioredoxin + 3'-Phosphoadenylyl sulfate <=> Thioredoxin disulfide + Sulfite + Adenosine 3',5'-bisphosphate (R02021, EC 1.8.4.8). Catalysed by phosphoadenosine phosphosulfate reductase: CK627_08860.
4. Sulfite <=> Hydrogen sulfide. Hydrogen sulfide + 3 NADP+ + 3 H2O <=> Sulfite + 3 NADPH + 3 H+ (R00858, EC 1.8.1.2). Catalysed by sulfite reductase (NADPH) flavoprotein alpha-component: CK627_08870; sulfite reductase (NADPH) hemoprotein beta-component: CK627_08865.

Reaction sequence 49:
1. alpha-D-Glucose <=> alpha-D-Glucose 6-phosphate. Reaction R01786 (CK627_19445), as in step 1 of reaction sequence 7. Alternatively: Reaction R02189 (CK627_21630), as in step 1 of reaction sequence 7.
2. alpha-D-Glucose 6-phosphate <=> D-Glucose 1-phosphate. D-Glucose 1-phosphate <=> alpha-D-Glucose 6-phosphate (R00959, EC 5.4.2.2). Catalysed by phosphoglucomutase: CK627_18395.
3. D-Glucose 1-phosphate <=> UDP-glucose. UTP + D-Glucose 1-phosphate <=> Diphosphate + UDP-glucose (R00289, EC 2.7.7.9). Catalysed by UTP--glucose-1-phosphate uridylyltransferase: galU (CK627_21940).

Reaction sequence 50:
1. Glycine + Lipoylprotein <=> [Protein]-S8-aminomethyldihydrolipoyllysine + CO2 (R03425, EC 1.4.4.2). Catalysed by glycine cleavage system P protein (glycine dehydrogenase): CK627_17400.
2. [Protein]-S8-aminomethyldihydrolipoyllysine + Tetrahydrofolate <=> Dihydrolipoylprotein + 5,10-Methylenetetrahydrofolate + Ammonia (R04125, EC 2.1.2.10). Catalysed by glycine cleavage system T protein (aminomethyltransferase): gcvT (CK627_17410).
3. Dihydrolipoylprotein <=> Lipoylprotein. Dihydrolipoylprotein + NAD+ <=> Lipoylprotein + NADH + H+ (R03815, EC 1.8.1.4). Catalysed by dihydrolipoyl dehydrogenase: lpdA.
4. From the substrate of step 2: Glycine + Tetrahydrofolate <=> Ammonia + 5,10-Methylenetetrahydrofolate. Glycine + Tetrahydrofolate + NAD+ <=> 5,10-Methylenetetrahydrofolate + Ammonia + CO2 + NADH + H+ (R01221, EC 1.4.1.27). Catalysed by glycine cleavage system P protein (glycine dehydrogenase): CK627_17400; dihydrolipoyl dehydrogenase: lpdA; glycine cleavage system T protein (aminomethyltransferase): gcvT; glycine cleavage system H protein: gcvH (CK627_17405).

Reaction sequence 51:
1. D-Galactose <=> alpha-D-Galactose (R10619, EC 5.1.3.3). Catalysed by aldose 1-epimerase: galM (CK627_02785), CK627_18935.
2. alpha-D-Galactose <=> alpha-D-Galactose 1-phosphate. ATP + alpha-D-Galactose <=> ADP + alpha-D-Galactose 1-phosphate (R01092, EC 2.7.1.6). Catalysed by galactokinase: CK627_02780.
3. alpha-D-Galactose 1-phosphate + UDP-glucose <=> UDP-alpha-D-galactose + D-Glucose 1-phosphate. UDP-glucose + alpha-D-Galactose 1-phosphate <=> D-Glucose 1-phosphate + UDP-alpha-D-galactose (R00955, EC 2.7.7.12). Catalysed by UDPglucose--hexose-1-phosphate uridylyltransferase: CK627_02775.
4. UDP-alpha-D-galactose <=> UDP-glucose. UDP-glucose <=> UDP-alpha-D-galactose (R00291, EC 5.1.3.2). Catalysed by UDP-glucose 4-epimerase: galE (CK627_02770), galE (CK627_20590).

Reaction sequence 52:
1. Nitrate <=> Nitrite. Nitrite + Acceptor + H2O <=> Nitrate + Reduced acceptor (R00798, EC 1.7.99.-). Catalysed by nitrate reductase (cytochrome): CK627_18150; nitrate reductase (cytochrome), electron transfer subunit: CK627_18135. Alternatively: 2 Ferrocytochrome + Nitrate <=> 2 Ferricytochrome + Nitrite + H2O (R03071, EC 1.9.6.1). Catalysed by nitrate reductase (cytochrome): CK627_18150.
2. Nitrite <=> Ammonia. Ammonia + 3 NAD+ + 2 H2O <=> Nitrite + 3 NADH + 3 H+ (R00787, EC 1.7.1.15). Catalysed by nitrite reductase (NADH) large subunit: CK627_02845; nitrite reductase (NADH) small subunit: nirD (CK627_02850). Alternatively: Ammonia + 2 H2O + 6 Ferricytochrome c <=> Nitrite + 6 Ferrocytochrome c + 6 H+ (R05712, EC 1.7.2.2). Catalysed by nitrite reductase (cytochrome c-552): nrfA (CK627_16195).

Reaction sequence 53:
1. 3-Methyl-2-oxobutanoic acid + Acetyl-CoA <=> alpha-Isopropylmalate. alpha-Isopropylmalate + CoA <=> Acetyl-CoA + 3-Methyl-2-oxobutanoic acid + H2O (R01213, EC 2.3.3.13). Catalysed by 2-isopropylmalate synthase: leuA (CK627_12195), CK627_21800.
2. alpha-Isopropylmalate => (2R,3S)-3-Isopropylmalate. alpha-Isopropylmalate <=> 2-Isopropylmaleate + H2O (R03968, EC 4.2.1.33). Catalysed by 3-isopropylmalate/(R)-2-methylmalate dehydratase large subunit: leuC (CK627_21810); 3-isopropylmalate/(R)-2-methylmalate dehydratase small subunit: leuD (CK627_21815). Then: (2R,3S)-3-Isopropylmalate <=> 2-Isopropylmaleate + H2O (R04001, EC 4.2.1.33). Catalysed by 3-isopropylmalate/(R)-2-methylmalate dehydratase large subunit: leuC; 3-isopropylmalate/(R)-2-methylmalate dehydratase small subunit: leuD.
3. (2R,3S)-3-Isopropylmalate <=> 4-Methyl-2-oxopentanoate. (2R,3S)-3-Isopropylmalate + NAD+ <=> (2S)-2-Isopropyl-3-oxosuccinate + NADH + H+ (R04426, EC 1.1.1.85). Catalysed by 3-isopropylmalate dehydrogenase: leuB (CK627_21805). Then: 4-Methyl-2-oxopentanoate + CO2 <=> (2S)-2-Isopropyl-3-oxosuccinate (R01652). Non-enzymatic.

Reaction sequence 54 (genes listed for only part of it):
1. Acetyl-CoA <=> Malonyl-CoA. ATP + Acetyl-CoA + HCO3- <=> ADP + Orthophosphate + Malonyl-CoA (R00742, EC 6.4.1.2). Catalysed by acetyl-CoA carboxylase, biotin carboxylase subunit: accC (CK627_08985); acetyl-CoA carboxylase carboxyl transferase subunit alpha: CK627_20190; acetyl-CoA carboxylase carboxyl transferase subunit beta: CK627_12440; acetyl-CoA carboxylase biotin carboxyl carrier protein: accB (CK627_08990).
2. Malonyl-CoA <=> Malonyl-[acyl-carrier protein]. Malonyl-CoA + Acyl-carrier protein <=> CoA + Malonyl-[acyl-carrier protein] (R01626, EC 2.3.1.39). Catalysed by [acyl-carrier-protein] S-malonyltransferase: fabD (CK627_15015).
3. From the substrate of step 1: Acetyl-CoA <=> Acetyl-[acyl-carrier protein]. Reaction R01624. No gene is listed for this step.
4. Acetyl-[acyl-carrier protein] + Malonyl-[acyl-carrier protein] <=> Acetoacetyl-[acp]. Reaction R04355 (CK627_08795, CK627_16450, CK627_08810, fabF), as in step 1 of reaction sequence 1.
  Alternative to steps 3-4: Acetyl-CoA + Malonyl-[acyl-carrier protein] <=> Acetoacetyl-[acp]. Acetyl-CoA + Malonyl-[acyl-carrier protein] <=> Acetoacetyl-[acp] + CoA + CO2 (R10707, EC 2.3.1.180). Catalysed by 3-oxoacyl-[acyl-carrier-protein] synthase III: CK627_15010, CK627_21040.

Reaction sequence 55:
1. Pyruvate + Thiamin diphosphate => 2-(alpha-Hydroxyethyl)thiamine diphosphate. Pyruvate + Thiamin diphosphate <=> 2-(alpha-Hydroxyethyl)thiamine diphosphate + CO2 (R00014, EC 1.2.4.1, 2.2.1.6). Catalysed by pyruvate dehydrogenase E1 component: aceE (CK627_01550); acetolactate synthase I/II/III large subunit: CK627_03290, CK627_20515, CK627_21775; acetolactate synthase I/III small subunit: CK627_21770; acetolactate synthase II small subunit: CK627_03285.
2. 2-(alpha-Hydroxyethyl)thiamine diphosphate + Enzyme N6-(lipoyl)lysine <=> [Dihydrolipoyllysine-residue acetyltransferase] S-acetyldihydrolipoyllysine + Thiamin diphosphate (R03270, EC 1.2.4.1). Catalysed by pyruvate dehydrogenase E1 component: aceE.
3. [Dihydrolipoyllysine-residue acetyltransferase] S-acetyldihydrolipoyllysine => Acetyl-CoA + Enzyme N6-(dihydrolipoyl)lysine. Acetyl-CoA + Enzyme N6-(dihydrolipoyl)lysine <=> CoA + [Dihydrolipoyllysine-residue acetyltransferase] S-acetyldihydrolipoyllysine (R02569, EC 2.3.1.12). Catalysed by pyruvate dehydrogenase E2 component (dihydrolipoyllysine-residue acetyltransferase): aceF (CK627_01545).
  Alternative to steps 1-3: Pyruvate <=> Acetyl-CoA. Pyruvate + CoA + NAD+ <=> Acetyl-CoA + CO2 + NADH + H+ (R00209, EC 1.2.1.104). Catalysed by pyruvate dehydrogenase E1 component: aceE; dihydrolipoyl dehydrogenase: lpdA; pyruvate dehydrogenase E2 component (dihydrolipoyllysine-residue acetyltransferase): aceF. Alternatively: 2 Reduced ferredoxin + Acetyl-CoA + CO2 + 2 H+ <=> 2 Oxidized ferredoxin + Pyruvate + CoA (R01196, EC 1.2.7.1). Catalysed by pyruvate-ferredoxin/flavodoxin oxidoreductase: nifJ (CK627_09860), nifJ (CK627_18610). Alternatively: Pyruvate + CoA + Oxidized flavodoxin <=> Acetyl-CoA + CO2 + Reduced flavodoxin (R10866, EC 1.2.8.1). Catalysed by pyruvate-ferredoxin/flavodoxin oxidoreductase: nifJ.
4. Enzyme N6-(dihydrolipoyl)lysine <=> Enzyme N6-(lipoyl)lysine. Reaction R07618 (lpdA), as in step 6 of reaction sequence 4.

Reaction sequence 56:
1. D-Glucose 1-phosphate <=> dTDP-glucose. dTTP + D-Glucose 1-phosphate <=> Diphosphate + dTDP-glucose (R02328, EC 2.7.7.24). Catalysed by glucose-1-phosphate thymidylyltransferase: CK627_11280.
2. dTDP-glucose <=> dTDP-4-oxo-6-deoxy-D-glucose. dTDP-glucose <=> dTDP-4-oxo-6-deoxy-D-glucose + H2O (R06513, EC 4.2.1.46). Catalysed by dTDP-glucose 4,6-dehydratase: rfbB (CK627_11270).
3. dTDP-4-oxo-6-deoxy-D-glucose <=> dTDP-4-dehydro-beta-L-rhamnose (R06514, EC 5.1.3.13). Catalysed by dTDP-4-dehydrorhamnose 3,5-epimerase: CK627_03075, rfbC (CK627_11285).
4. dTDP-4-dehydro-beta-L-rhamnose <=> dTDP-L-rhamnose. dTDP-L-rhamnose + NADP+ <=> dTDP-4-dehydro-beta-L-rhamnose + NADPH + H+ (R02777, EC 1.1.1.133). Catalysed by dTDP-4-dehydrorhamnose reductase: CK627_11275.

Reaction sequence 57 (genes listed for only part of it):
1. D-Glucose 1-phosphate <=> UDP-glucose. Reaction R00289 (galU), as in step 3 of reaction sequence 49.
2. UDP-glucose <=> Amylose. Reaction R00292. No gene is listed for this step.
3. From the substrate of step 1: D-Glucose 1-phosphate <=> ADP-glucose. ATP + D-Glucose 1-phosphate <=> Diphosphate + ADP-glucose (R00948, EC 2.7.7.27). Catalysed by glucose-1-phosphate adenylyltransferase: glgC (CK627_01250), glgC (CK627_12120), glgC (CK627_13600).
4. ADP-glucose <=> Amylose. ADP-glucose + Amylose <=> ADP + Amylose (R02421, EC 2.4.1.21). Catalysed by starch synthase: CK627_01255.
5. Amylose <=> Starch (R02110, EC 2.4.1.18). Catalysed by 1,4-alpha-glucan branching enzyme: CK627_00070.

Reaction sequence 58:
1. Octanoyl-[acp] <=> [Lipoyl-carrier protein E2]-N6-octanoyl-L-lysine. Octanoyl-[acp] + Lipoyl-carrier protein E2 <=> [Lipoyl-carrier protein E2]-N6-octanoyl-L-lysine + Acyl-carrier protein (R12427, EC 2.3.1.181). Catalysed by lipoyl(octanoyl) transferase: CK627_09430.
2. [Lipoyl-carrier protein E2]-N6-octanoyl-L-lysine <=> Enzyme N6-(dihydrolipoyl)lysine. [Lipoyl-carrier protein E2]-N6-octanoyl-L-lysine + [Fe-S] cluster scaffold protein carrying a [4Fe-4S]2+ cluster + 2 S-Adenosyl-L-methionine + 2 Reduced [2Fe-2S] ferredoxin + 8 H+ <=> Enzyme N6-(dihydrolipoyl)lysine + [Fe-S] cluster scaffold protein + 2 Hydrogen sulfide + 4 Fe2+ + 2 L-Methionine + 2 5'-Deoxyadenosine + 2 Oxidized [2Fe-2S] ferredoxin (R12423, EC 2.8.1.8). Catalysed by lipoyl synthase: lipA (CK627_09425).
3. From the substrate of step 1: Octanoyl-[acp] <=> [Glycine cleavage system H]-N6-octanoyl-L-lysine. Octanoyl-[acp] + Glycine cleavage system H <=> [Glycine cleavage system H]-N6-octanoyl-L-lysine + Acyl-carrier protein (R12428, EC 2.3.1.181). Catalysed by lipoyl(octanoyl) transferase: CK627_09430.
4. [Glycine cleavage system H]-N6-octanoyl-L-lysine <=> Dihydrolipoylprotein. [Glycine cleavage system H]-N6-octanoyl-L-lysine + [Fe-S] cluster scaffold protein carrying a [4Fe-4S]2+ cluster + 2 S-Adenosyl-L-methionine + 2 Reduced [2Fe-2S] ferredoxin + 8 H+ <=> Dihydrolipoylprotein + [Fe-S] cluster scaffold protein + 2 Hydrogen sulfide + 4 Fe2+ + 2 L-Methionine + 2 5'-Deoxyadenosine + 2 Oxidized [2Fe-2S] ferredoxin (R12424, EC 2.8.1.8). Catalysed by lipoyl synthase: lipA.

Reaction sequence 59:
1. GMP <=> Guanosine. GMP + H2O <=> Guanosine + Orthophosphate (R01227, EC 3.1.3.5, 3.1.3.-). Catalysed by 5'-nucleotidase: CK627_09990, CK627_16470; 5'-nucleotidase: CK627_12560; 5'/3'-nucleotidase: CK627_08065; 5'-nucleotidase / UDP-sugar diphosphatase: CK627_21190; GMP/IMP 5'-nucleotidase: CK627_06710.
2. Guanosine <=> Guanine. Guanosine + Orthophosphate <=> Guanine + alpha-D-Ribose 1-phosphate (R02147, EC 2.4.2.1). Catalysed by purine-nucleoside phosphorylase: deoD; purine-nucleoside/S-methyl-5'-thioadenosine phosphorylase / adenosine deaminase: CK627_02605; purine/pyrimidine-nucleoside phosphorylase: CK627_14475.
3. Guanine <=> Xanthine. Guanine + H2O <=> Xanthine + Ammonia (R01676, EC 3.5.4.3). Catalysed by guanine deaminase: guaD (CK627_14655), CK627_17910.
4. Xanthine <=> Urate. Reaction R02103 (CK627_14665, CK627_14670, CK627_14675), as in step 7 of reaction sequence 31.

Reaction sequence 60:
1. 1,6-Anhydro-N-acetyl-beta-muramate <=> N-Acetylmuramic acid 6-phosphate. ATP + 1,6-Anhydro-N-acetyl-beta-muramate + H2O <=> ADP + N-Acetylmuramic acid 6-phosphate (R12755, EC 2.7.1.170). Catalysed by anhydro-N-acetylmuramic acid kinase: CK627_10165.
2. N-Acetylmuramic acid 6-phosphate <=> N-Acetylmuramate. N-Acetylmuramic acid 6-phosphate + H2O <=> N-Acetylmuramate + Orthophosphate (R11785, EC 3.1.3.105). Catalysed by N-acetyl-D-muramate 6-phosphate phosphatase: CK627_15535.
3. N-Acetylmuramate <=> N-Acetylmuramic acid alpha-1-phosphate. N-Acetylmuramate + ATP <=> N-Acetylmuramic acid alpha-1-phosphate + ADP (R11024, EC 2.7.1.221). Catalysed by N-acetylmuramate 1-kinase: CK627_21485.
4. N-Acetylmuramic acid alpha-1-phosphate <=> UDP-N-acetylmuramate. N-Acetylmuramic acid alpha-1-phosphate + UTP <=> UDP-N-acetylmuramate + Diphosphate (R11025, EC 2.7.7.99). Catalysed by N-acetyl-alpha-D-muramate 1-phosphate uridylyltransferase: CK627_21480.

Reaction sequence 61:
1. 3-Phospho-D-glycerate <=> 3-Phosphonooxypyruvate. 3-Phospho-D-glycerate + NAD+ <=> 3-Phosphonooxypyruvate + NADH + H+ (R01513, EC 1.1.1.95). Catalysed by D-3-phosphoglycerate dehydrogenase / 2-oxoglutarate reductase: CK627_08950, CK627_12160.
2. 3-Phosphonooxypyruvate <=> O-Phospho-L-serine. O-Phospho-L-serine + 2-Oxoglutarate <=> 3-Phosphonooxypyruvate + L-Glutamate (R04173, EC 2.6.1.52). Catalysed by phosphoserine aminotransferase: CK627_13715.
3. O-Phospho-L-serine <=> L-Serine. O-Phospho-L-serine + H2O <=> L-Serine + Orthophosphate (R00582, EC 3.1.3.3). Catalysed by phosphoserine phosphatase: serB (CK627_00410).

Reaction sequence 62:
1. Chorismate <=> Prephenate (R01715, EC 5.4.99.5). Catalysed by chorismate mutase / prephenate dehydratase: CK627_20695; chorismate mutase / prephenate dehydrogenase: tyrA (CK627_17740).
2. Prephenate <=> Phenylpyruvate. Prephenate <=> Phenylpyruvate + H2O + CO2 (R01373, EC 4.2.1.51). Catalysed by chorismate mutase / prephenate dehydratase: CK627_20695.
3. Phenylpyruvate <=> L-Phenylalanine. L-Phenylalanine + 2-Oxoglutarate <=> Phenylpyruvate + L-Glutamate (R00694, EC 2.6.1.1, 2.6.1.57, 2.6.1.9). Catalysed by aspartate aminotransferase: CK627_11890; histidinol-phosphate aminotransferase: CK627_14755; aromatic-amino-acid transaminase: CK627_06935.

Reaction sequence 63:
1. L-Glutamate <=> L-Glutamyl 5-phosphate. ATP + L-Glutamate <=> ADP + L-Glutamyl 5-phosphate (R00239, EC 2.7.2.11). Catalysed by glutamate 5-kinase: CK627_08655.
2. L-Glutamyl 5-phosphate <=> L-Glutamate 5-semialdehyde. L-Glutamate 5-semialdehyde + Orthophosphate + NADP+ <=> L-Glutamyl 5-phosphate + NADPH + H+ (R03313, EC 1.2.1.41). Catalysed by glutamate-5-semialdehyde dehydrogenase: CK627_08660.
3. L-Glutamate 5-semialdehyde <=> (S)-1-Pyrroline-5-carboxylate. L-Glutamate 5-semialdehyde <=> (S)-1-Pyrroline-5-carboxylate + H2O (R03314). Non-enzymatic.
4. (S)-1-Pyrroline-5-carboxylate <=> L-Proline. L-Proline + NADP+ <=> (S)-1-Pyrroline-5-carboxylate + NADPH + H+ (R01251, EC 1.5.1.2). Catalysed by pyrroline-5-carboxylate reductase: CK627_00305.

Reaction sequence 64:
1. Phosphatidate <=> CDP-diacylglycerol. CTP + Phosphatidate <=> Diphosphate + CDP-diacylglycerol (R01799, EC 2.7.7.41). Catalysed by phosphatidate cytidylyltransferase: CK627_20245.
2. CDP-diacylglycerol <=> Phosphatidylserine. CDP-diacylglycerol + L-Serine <=> CMP + Phosphatidylserine (R01800, EC 2.7.8.8). Catalysed by CDP-diacylglycerol---serine O-phosphatidyltransferase: pssA (CK627_05215).
3. Phosphatidylserine <=> Phosphatidylethanolamine. Phosphatidylserine <=> Phosphatidylethanolamine + CO2 (R02055, EC 4.1.1.65). Catalysed by phosphatidylserine decarboxylase: CK627_02675, psd (CK627_08450).

Reaction sequence 65:
1. Carbamoyl phosphate + L-Ornithine <=> L-Citrulline. Carbamoyl phosphate + L-Ornithine <=> Orthophosphate + L-Citrulline (R01398, EC 2.1.3.3). Catalysed by ornithine carbamoyltransferase: argF (CK627_02710), CK627_06775.
2. L-Citrulline + L-Aspartate <=> N-(L-Arginino)succinate. ATP + L-Citrulline + L-Aspartate <=> AMP + Diphosphate + N-(L-Arginino)succinate (R01954, EC 6.3.4.5). Catalysed by argininosuccinate synthase: CK627_06780.
3. N-(L-Arginino)succinate <=> L-Arginine + Fumarate. N-(L-Arginino)succinate <=> Fumarate + L-Arginine (R01086, EC 4.3.2.1). Catalysed by argininosuccinate lyase: CK627_06790.

Reaction sequence 66:
1. L-Serine <=> O-Acetyl-L-serine. L-Serine + Acetyl-CoA <=> O-Acetyl-L-serine + CoA (R00586, EC 2.3.1.30). Catalysed by serine O-acetyltransferase: CK627_04720.
2. O-Acetyl-L-serine + Hydrogen sulfide <=> L-Cysteine. O-Acetyl-L-serine + Hydrogen sulfide <=> L-Cysteine + Acetate (R00897, EC 2.5.1.47). Catalysed by cysteine synthase: cysK (CK627_10590).

Reaction sequence 67:
1. L-Glutamate <=> gamma-L-Glutamyl-L-cysteine. ATP + L-Glutamate + L-Cysteine <=> ADP + Orthophosphate + gamma-L-Glutamyl-L-cysteine (R00894, EC 6.3.2.2). Catalysed by glutamate---cysteine ligase: CK627_07480.
2. gamma-L-Glutamyl-L-cysteine <=> Glutathione. ATP + gamma-L-Glutamyl-L-cysteine + Glycine <=> ADP + Orthophosphate + Glutathione (R00497, EC 6.3.2.3). Catalysed by glutathione synthase: CK627_10120.

Reaction sequence 68:
1. Acetyl-CoA <=> Acetyl phosphate. Acetyl-CoA + Orthophosphate <=> CoA + Acetyl phosphate (R00230, EC 2.3.1.8). Catalysed by phosphate acetyltransferase: CK627_21765.
2. Acetyl phosphate <=> Acetate. ATP + Acetate <=> ADP + Acetyl phosphate (R00315, EC 2.7.2.1). Catalysed by acetate kinase: CK627_21760, CK627_22360.

The pathway described above: Metabolic pathways - Aeromonas dhakensis
KEGG pathway adh01100
